The Consensus Genome-Scale Metabolic Model of Yeast (hongzhonglu/digital_cell_course): Fatty acid degradation
Organism: Saccharomyces cerevisiae S288C
8 reactions and 2 genes.

- 2 acetyl-CoA <=> acetoacetyl-CoA + CoA in the cytoplasm. acetyl-CoA C-acetyltransferase (EC 2.3.1.9), encoded by ERG10.
- 2 acetyl-CoA <=> acetoacetyl-CoA + CoA in the mitochondrion. acetyl-CoA C-acetyltransferase (EC 2.3.1.9), encoded by ERG10.
- cis-dec-3-enoyl-CoA => 4 H+ + trans-dec-2-enoyl-CoA in the peroxisome. delta3,delta2-enoyl-CoA isomerase (cis-dec-3-enoyl-CoA) (EC 5.3.3.8), encoded by ECI1. PMID 12697341. model.S(608,989) curated (PR #222)
- trans-2,cis-5-dodecadienoyl-CoA => trans-3,cis-5-dodecadienoyl-CoA in the peroxisome. delta3,delta2-enoyl-CoA isomerase (trans-2,cis-5-dodecadienoyl-CoA) (EC 5.3.3.8), encoded by ECI1. PMID 12697341.
- trans-dodec-3-enoyl-CoA => 4 H+ + trans-dodec-2-enoyl-CoA in the peroxisome. delta3,delta2-enoyl-CoA isomerase (trans-dodec-3-enoyl-CoA) (EC 5.3.3.8), encoded by ECI1. PMID 12697341. model.S(608,991) curated (PR #222)
- cis-dodec-3-enoyl-CoA => 4 H+ + trans-dodec-2-enoyl-CoA in the peroxisome. delta3,delta2-enoyl-CoA isomerase (cis-dodec-3-enoyl-CoA) (EC 5.3.3.8), encoded by ECI1. PMID 12697341. model.S(608,992) curated (PR #222)
- trans-2,cis-5-tetradecadienoyl-CoA => trans-3,cis-5-tetradecadienoyl-CoA in the peroxisome. delta3,delta2-enoyl-CoA isomerase (trans-2,cis-5-tetradecadienoyl-CoA) (EC 5.3.3.8), encoded by ECI1. PMID 12697341.
- trans-tetradec-3-enoyl-CoA => 4 H+ + trans-tetradec-2-enoyl-CoA in the peroxisome. delta3,delta2-enoyl-CoA isomerase (trans-tetradec-3-enoyl-CoA) (EC 5.3.3.8), encoded by ECI1. PMID 12697341. model.S(608,994) curated (PR #222)

Genes: ERG10, ECI1